One subsystem of Clostridium_18 (cgj-tang/MAMBO_MCMC_run), a genome-scale metabolic model of Clostridium novyi NT: 4 reactions and 8 genes.
The model file names no subsystems; reactions are grouped by the subsystem or pathway that their identifiers have in BiGG, VMH, KEGG or MetaCyc, so a group may be only a fragment of its pathway.

- ATP + D-Tagatose 6-phosphate <=> ADP + H+ + D-Tagatose 1,6-biphosphate in the cytosol_0. ATP:D-tagatose-6-phosphate 1-phosphotransferase (EC 2.7.1.11, 2.7.1.144, 2.7.1.56), encoded by ((fig|386415.7.peg.833) and (fig|386415.7.peg.1821)) or (fig|386415.7.peg.405).
- D-Tagatose 1,6-biphosphate <=> Glycerone-phosphate + Glyceraldehyde3-phosphate in the cytosol_0. D tagatose 1 6 bisphosphate D glyceraldehyde 3 phosphate lyase glycerone phosphate forming (EC 4.1.2.40), encoded by fig|386415.7.peg.1822.
- 2-Dehydro-3-deoxy-D-galactonate 6-phosphate <=> Pyruvate + Glyceraldehyde3-phosphate in the cytosol_0. 2 dehydro 3 deoxy D galactonate 6 phosphate D glyceraldehyde 3 phosphate lyase pyruvate forming (EC 4.1.2.21, 4.1.2.55), encoded by fig|386415.7.peg.1899.
- UDP-glucose <=> UDP-galactose in the cytosol_0. UDPglucose 4-epimerase (EC 5.1.3.2), encoded by (fig|386415.7.peg.643) or (fig|386415.7.peg.994) or (fig|386415.7.peg.891).

Genes: fig|386415.7.peg.833, fig|386415.7.peg.1821, fig|386415.7.peg.405, fig|386415.7.peg.643, fig|386415.7.peg.994, fig|386415.7.peg.891, fig|386415.7.peg.1822, fig|386415.7.peg.1899

Subsystem: Galactose metabolism